AGORA2 Streptococcus pneumoniae SV36: Exchange/demand reaction
Organism: Streptococcus pneumoniae SV36
157 reactions and 110 genes.

reaction | equation | compartment | EC | gene rule | PMID
DM_atp_c_: Demand for ATP, Cytosolic | ATP + H2O => ADP + H+ + phosphate | cytosol | - | - | -
dreplication: DNA replication | => DNA replication | cytosol | - | CGSSPSV36_RS08780 and CGSSPSV36_RS11100 and CGSSPSV36_RS07110 and (CGSSPSV36_RS08175 or CGSSPSV36_RS09250) and CGSSPSV36_RS08315 and CGSSPSV36_RS07445 and CGSSPSV36_RS06860 and CGSSPSV36_RS08100 and CGSSPSV36_RS08660 and unknown gene and CGSSPSV36_RS10380 and CGSSPSV36_RS08845 and CGSSPSV36_RS07055 and CGSSPSV36_RS13595 and CGSSPSV36_RS07045 and CGSSPSV36_RS13590 and CGSSPSV36_RS0103330 and CGSSPSV36_RS07255 and CGSSPSV36_RS11230 and CGSSPSV36_RS08295 and unknown gene and CGSSPSV36_RS06620 and CGSSPSV36_RS11885 | -
pbiosynthesis: Protein biosynthesis | => Protein biosynthesis | cytosol | - | CGSSPSV36_RS08270 and CGSSPSV36_RS04720 and CGSSPSV36_RS04765 and CGSSPSV36_RS10735 and CGSSPSV36_RS04750 and CGSSPSV36_RS13640 and CGSSPSV36_RS04695 and CGSSPSV36_RS04735 and CGSSPSV36_RS10375 and CGSSPSV36_RS09005 and CGSSPSV36_RS04705 and CGSSPSV36_RS08980 and CGSSPSV36_RS04700 and CGSSPSV36_RS05105 and CGSSPSV36_RS13130 and CGSSPSV36_RS10870 and CGSSPSV36_RS10715 and CGSSPSV36_RS04760 and CGSSPSV36_RS05485 and CGSSPSV36_RS10105 and unknown gene and CGSSPSV36_RS04775 and CGSSPSV36_RS04710 and CGSSPSV36_RS04820 and CGSSPSV36_RS04685 and CGSSPSV36_RS12440 and CGSSPSV36_RS0102430 and CGSSPSV36_RS05100 and CGSSPSV36_RS04810 and CGSSPSV36_RS09595 and CGSSPSV36_RS05610 and CGSSPSV36_RS04740 and CGSSPSV36_RS0103810 and CGSSPSV36_RS0103730 and CGSSPSV36_RS04725 and CGSSPSV36_RS08260 and CGSSPSV36_RS04690 and CGSSPSV36_RS04680 and CGSSPSV36_RS04715 and CGSSPSV36_RS04800 and CGSSPSV36_RS10110 and CGSSPSV36_RS06075 and unknown gene and CGSSPSV36_RS04745 and CGSSPSV36_RS05900 and CGSSPSV36_RS13025 and CGSSPSV36_RS05855 and CGSSPSV36_RS04730 and CGSSPSV36_RS09590 and CGSSPSV36_RS06670 and CGSSPSV36_RS10385 and CGSSPSV36_RS04975 and CGSSPSV36_RS11225 and CGSSPSV36_RS05590 and CGSSPSV36_RS05595 and CGSSPSV36_RS04755 and CGSSPSV36_RS04980 and CGSSPSV36_RS04805 and CGSSPSV36_RS12840 and CGSSPSV36_RS14025 and CGSSPSV36_RS09715 and CGSSPSV36_RS06760 and CGSSPSV36_RS04910 and CGSSPSV36_RS06970 and CGSSPSV36_RS04770 and CGSSPSV36_RS13530 and CGSSPSV36_RS07575 and CGSSPSV36_RS04195 and CGSSPSV36_RS09840 and (CGSSPSV36_RS13135 or CGSSPSV36_RS07635 or CGSSPSV36_RS12515) and CGSSPSV36_RS12945 and CGSSPSV36_RS07570 and CGSSPSV36_RS06380 and CGSSPSV36_RS12800 and CGSSPSV36_RS04780 and CGSSPSV36_RS13470 and CGSSPSV36_RS05845 | -
rtranscription: RNA transcription | => RNA transcription | cytosol | - | CGSSPSV36_RS12665 and CGSSPSV36_RS12310 and CGSSPSV36_RS08690 and CGSSPSV36_RS12305 and unknown gene and CGSSPSV36_RS04125 and CGSSPSV36_RS04815 and CGSSPSV36_RS08105 and CGSSPSV36_RS08695 and unknown gene and CGSSPSV36_RS08785 and CGSSPSV36_RS06690 and CGSSPSV36_RS10465 | -
Boundary reactions, cytosol, leaves the system: 5-deoxyribose; 5-Methylthio-D-ribose; Hydroquinone; Sodium; Ubiquinol-8; teichuronic acid (GlcA + GalNac, 45 repeating unit).
Boundary reactions, cytosol, both ways: 4,5-dihydroxy-2,3-pentanedione; Produced biomass; Peptidoglycan polymer (n-1 subunits).
Boundary reactions, extracellular space, both ways: meso-2,6-Diaminoheptanedioate; 4-Aminobenzoate; 4-Amino-5-hydroxymethyl-2-methylpyrimidine; 7-Aminoclonazepam; Tyr-194 of apo-glycogenin protein (primer for glycogen synthesis); Acetate; Acetaldehyde; N-acetyl-D-glucosamine; N-acetylneuraminate; Adenine; Adenosylcobalamin; L-alanine; L-alanyl-L-aspartate; L-alanyl-L-glutamine; L-alanyl-L-glutamate; L-alanylglycine; L-alanyl-L-histidine; L-alanyl-L-leucine; L-alanyl-L-threonine; 7-Amino Nitrozepam; L-arabinose; Arbutin; L-arginine; L-asparagine; L-aspartate; Biotin; calcium(2+); Cadmium; cellobiose; L-cysteinylglycine; Chloramphenicol; Chloride; Carbon dioxide; Co2+; Cu2+; L-cysteine; Clonazepam; Gemcitabine; 2,2-Difluorodeoxyuridine; Ethanol; formaldehyde; Fe2+; Fe3+; Folate; Formate; D-Fructose; D-Galactose; galactitol; D-Glucosamine; glycolaldehyde; D-glucose; D-glucuronate; L-glutamine; L-glutamate; Glycine; Glycyl-L-asparagine; Glycyl-L-aspartate; glycine betaine; Glycerol; Gly-Cys; Glycyl-L-glutamine; Glycyl-L-glutamate; glycogen, structure 2 (glycogenin-1,6-{7[1,4-Glc], 4[1,4-Glc]}); glycogen, structure 4 (glycogenin-1,6-{2[1,4-Glc], [1,4-Glc]}); glycogen, structure 5 (glycogenin-2[1,4-Glc]); Glycylleucine; Glycyl-L-methionine; Glycylphenylalanine; Glycylproline; Glycyl-L-tyrosine; proton; Water; Hydrogen sulfide; hyaluronan; hyaluronan degradation product 1; hyaluronan biosynthesis, precursor 1; Hg2+; L-histidine; L-isoleucine; Chicory inulin; potassium; Kestose (2 fru, 1 glc inulin-type fructo-oligosaccharide); Kestopentaose (4 fru, 1 glc inulin-type fructo-oligosaccharide); Kestotetraose (3 fru, 1 glc inulin-type fructo-oligosaccharide); L-lactate; Lactulose; Lactose; L-leucine; L-lysine; Maltose; Maltohexaose; maltotriose; D-Mannose; mannotriose (beta-1,4); D-Methionine; L-methionine; L-methionyl-L-alanine; L-methionine-R-sulfoxide; L-Methionine Sulfoxide; magnesium; Mn2+; D-Mannitol; Menaquinone 7; Sodium; Nicotinate; Nicotinamide; Nitrosochloramphenicol; Ammonium; NMN; Nitrate; Nitrazepam, Benzalin, Neozepam; O2; Ornithine; Lead; L-phenylalanine; Protoheme; hydrogenphosphate; (R)-Pantothenate; L-proline; Putrescine; Pyridoxine; Ubiquinone-8; Raffinose; Riboflavin; Salicin; D-glucitol; sulfate; Spermidine; Stachyose; Succinate; Sucrose; Thiamin; L-threonine; trimethylamine; Trimethylamine N-oxide; Trehalose; L-tryptophan; L-tyrosine; uracil; Urea; L-valine; Xanthine; aldehydo-D-xylose; Zinc.

Genes: CGSSPSV36_RS08780, CGSSPSV36_RS11100, CGSSPSV36_RS07110, CGSSPSV36_RS08175, CGSSPSV36_RS09250, CGSSPSV36_RS08315, CGSSPSV36_RS07445, CGSSPSV36_RS06860, CGSSPSV36_RS08100, CGSSPSV36_RS08660, CGSSPSV36_RS10380, CGSSPSV36_RS08845, CGSSPSV36_RS07055, CGSSPSV36_RS13595, CGSSPSV36_RS07045, CGSSPSV36_RS13590, CGSSPSV36_RS0103330, CGSSPSV36_RS07255, CGSSPSV36_RS11230, CGSSPSV36_RS08295, CGSSPSV36_RS06620, CGSSPSV36_RS11885, CGSSPSV36_RS08270, CGSSPSV36_RS04720, CGSSPSV36_RS04765, CGSSPSV36_RS10735, CGSSPSV36_RS04750, CGSSPSV36_RS13640, CGSSPSV36_RS04695, CGSSPSV36_RS04735, CGSSPSV36_RS10375, CGSSPSV36_RS09005, CGSSPSV36_RS04705, CGSSPSV36_RS08980, CGSSPSV36_RS04700, CGSSPSV36_RS05105, CGSSPSV36_RS13130, CGSSPSV36_RS10870, CGSSPSV36_RS10715, CGSSPSV36_RS04760, CGSSPSV36_RS05485, CGSSPSV36_RS10105, CGSSPSV36_RS04775, CGSSPSV36_RS04710, CGSSPSV36_RS04820, CGSSPSV36_RS04685, CGSSPSV36_RS12440, CGSSPSV36_RS0102430, CGSSPSV36_RS05100, CGSSPSV36_RS04810, CGSSPSV36_RS09595, CGSSPSV36_RS05610, CGSSPSV36_RS04740, CGSSPSV36_RS0103810, CGSSPSV36_RS0103730, CGSSPSV36_RS04725, CGSSPSV36_RS08260, CGSSPSV36_RS04690, CGSSPSV36_RS04680, CGSSPSV36_RS04715, CGSSPSV36_RS04800, CGSSPSV36_RS10110, CGSSPSV36_RS06075, CGSSPSV36_RS04745, CGSSPSV36_RS05900, CGSSPSV36_RS13025, CGSSPSV36_RS05855, CGSSPSV36_RS04730, CGSSPSV36_RS09590, CGSSPSV36_RS06670, CGSSPSV36_RS10385, CGSSPSV36_RS04975, CGSSPSV36_RS11225, CGSSPSV36_RS05590, CGSSPSV36_RS05595, CGSSPSV36_RS04755, CGSSPSV36_RS04980, CGSSPSV36_RS04805, CGSSPSV36_RS12840, CGSSPSV36_RS14025, CGSSPSV36_RS09715, CGSSPSV36_RS06760, CGSSPSV36_RS04910, CGSSPSV36_RS06970, CGSSPSV36_RS04770, CGSSPSV36_RS13530, CGSSPSV36_RS07575, CGSSPSV36_RS04195, CGSSPSV36_RS09840, CGSSPSV36_RS13135, CGSSPSV36_RS07635, CGSSPSV36_RS12515, CGSSPSV36_RS12945, CGSSPSV36_RS07570, CGSSPSV36_RS06380, CGSSPSV36_RS12800, CGSSPSV36_RS04780, CGSSPSV36_RS13470, CGSSPSV36_RS05845, CGSSPSV36_RS12665, CGSSPSV36_RS12310, CGSSPSV36_RS08690, CGSSPSV36_RS12305, CGSSPSV36_RS04125, CGSSPSV36_RS04815, CGSSPSV36_RS08105, CGSSPSV36_RS08695, CGSSPSV36_RS08785, CGSSPSV36_RS06690, CGSSPSV36_RS10465